One subsystem of AGORA 1.03 Corynebacterium ureicelerivorans, a genome-scale metabolic model of Corynebacterium ureicelerivorans: 148 reactions and 104 genes.

reaction | equation | compartment | EC | gene rule | PMID
Demand for ATP, Cytosolic | ATP + Water => ADP + proton + hydrogenphosphate | cytosol | - | - | -
DNA replication | => DNA replication | cytosol | - | g.244935.CDS.1135 and unknown gene and g.244935.CDS.1542 and unknown gene and g.244935.CDS.1646 and g.244935.CDS.1316 and unknown genes and g.244935.CDS.888 and g.244935.CDS.1917 and (g.244935.CDS.870 or g.244935.CDS.1859) and g.244935.CDS.1295 and g.244935.CDS.682 and g.244935.CDS.553 and g.244935.CDS.1202 and g.244935.CDS.507 and (g.244935.CDS.1019 or g.244935.CDS.617) and g.244935.CDS.817 and unknown gene and g.244935.CDS.63 and g.244935.CDS.125 and (g.244935.CDS.2202 or g.244935.CDS.57 or g.244935.CDS.1815 or g.244935.CDS.395 or g.244935.CDS.2153) and unknown gene | -
Protein biosynthesis | => Protein biosynthesis | cytosol | - | g.244935.CDS.883 and g.244935.CDS.1879 and g.244935.CDS.22 and unknown gene and g.244935.CDS.1987 and g.244935.CDS.488 and g.244935.CDS.1364 and g.244935.CDS.994 and g.244935.CDS.1392 and g.244935.CDS.386 and g.244935.CDS.546 and g.244935.CDS.1486 and g.244935.CDS.868 and unknown gene and g.244935.CDS.42 and g.244935.CDS.628 and g.244935.CDS.406 and g.244935.CDS.204 and g.244935.CDS.265 and g.244935.CDS.60 and g.244935.CDS.1131 and g.244935.CDS.127 and g.244935.CDS.120 and g.244935.CDS.332 and g.244935.CDS.155 and unknown gene and g.244935.CDS.191 and g.244935.CDS.869 and g.244935.CDS.2040 and g.244935.CDS.2166 and g.244935.CDS.1836 and g.244935.CDS.859 and g.244935.CDS.1877 and g.244935.CDS.2051 and g.244935.CDS.378 and g.244935.CDS.322 and g.244935.CDS.494 and g.244935.CDS.1107 and g.244935.CDS.78 and g.244935.CDS.2188 and g.244935.CDS.68 and g.244935.CDS.1030 and g.244935.CDS.664 and g.244935.CDS.1017 and g.244935.CDS.991 and g.244935.CDS.1208 and g.244935.CDS.1787 and g.244935.CDS.627 and g.244935.CDS.1257 and unknown gene and g.244935.CDS.1320 and g.244935.CDS.359 and g.244935.CDS.1759 and g.244935.CDS.1187 and g.244935.CDS.1893 and g.244935.CDS.1457 and g.244935.CDS.336 and g.244935.CDS.1672 and g.244935.CDS.498 and g.244935.CDS.31 and unknown gene and g.244935.CDS.1281 and g.244935.CDS.136 and g.244935.CDS.167 and g.244935.CDS.680 and g.244935.CDS.1627 and g.244935.CDS.1318 and g.244935.CDS.1797 and g.244935.CDS.400 and g.244935.CDS.266 and g.244935.CDS.86 and g.244935.CDS.43 and g.244935.CDS.1004 and g.244935.CDS.1612 and g.244935.CDS.1801 and g.244935.CDS.2126 and g.244935.CDS.555 | -
RNA transcription | => RNA transcription | cytosol | - | g.244935.CDS.2222 and g.244935.CDS.1168 and g.244935.CDS.1098 and unknown gene and g.244935.CDS.644 and g.244935.CDS.268 and g.244935.CDS.1498 and unknown gene and g.244935.CDS.504 and unknown genes and g.244935.CDS.1450 and g.244935.CDS.2192 | -
Boundary reactions, cytosol, leaves the system: 5-Methylthio-D-ribose; L-homocysteine.
Boundary reactions, cytosol, both ways: 4,5-dihydroxy-2,3-pentanedione; Produced biomass.
Boundary reactions, extracellular space, both ways: 1,2-Diacyl-sn-glycerol (dioctadecanoyl, n-C18:0); meso-2,6-Diaminoheptanedioate; 2-Demethylmenaquinone 8; 2-Oxobutanoate; L-dopa; 4-Aminobenzoate; 4-hydroxybenzoate; 5-hydroxy-L-tryptophan; Citrate-Mg; acetate; acetaldehyde; N-acetyl-D-glucosamine; (R)-Acetoin; Adenosylcobalamin; L-alanine; L-alanyl-L-aspartate; L-alanyl-L-glutamine; L-alanyl-L-glutamate; L-alanylglycine; L-alanyl-L-histidine; L-alanyl-L-leucine; L-alanyl-L-threonine; AMP; Arbutin; L-argininium(1+); L-asparagine; arsenite; arsenate; L-aspartate(1-); Biotin; calcium(2+); Cob(I)alamin; Cob(II)alamin; Cadmium; L-cysteinylglycine; Choline; Citrate; Chloride; carbon dioxide; Co2+; cytosine; Cu2+; L-cysteine; Cytidine; 2-deoxyadenosine; dopaminium(1+); ethanol; Fe2+; Fe3+; Formate; D-Fructose; galactitol; D-Glucosamine; glycolaldehyde; D-glucose; L-glutamine; L-glutamate(1-); Glycine; Glycyl-L-asparagine; Glycyl-L-aspartate; Glycerol; Glycerol 3-phosphate; Gly-Cys; Glycyl-L-glutamine; Glycyl-L-glutamate; Glycylleucine; Glycyl-L-methionine; Glycylphenylalanine; Glycylproline; Glycyl-L-tyrosine; Reduced glutathione; Guanine; proton; Water; Hydrogen sulfide; Hg2+; L-histidine; histamium; Hypoxanthine; L-isoleucine; indole-3-acetate; Inosine; potassium; (S)-lactate; L-leucine; L-lysinium(1+); Maltose; D-Mannose; D-Methionine; L-methionine; L-methionyl-L-alanine; L-methionine-R-sulfoxide; L-Methionine Sulfoxide; magnesium; Mn2+; D-Mannitol; Menaquinone 8; Sodium; Nicotinate; Nicotinamide; Ammonium; O2; octadecanoate (n-C18:0); Ornithine; Lead; L-phenylalanine; Protoheme; hydrogenphosphate; propionate; Diphosphate; L-proline; Pyridoxamine; Pyridoxal; Pyridoxine; Ubiquinone-8; D-ribose; Salicin; D-glucitol; L-serine; Siroheme; sulfate; Spermidine; serotonin(1+); Succinate; Sucrose; Thiamin; L-threonine; Thymidine; Trehalose; L-tryptophan; tryptaminium; tetradecanoate (n-C14:0); tyraminium; L-tyrosine; uracil; Urea; Uridine; L-valine; aldehydo-D-xylose; Zinc.

Genes: g.244935.CDS.1135, g.244935.CDS.1542, g.244935.CDS.1646, g.244935.CDS.1316, g.244935.CDS.888, g.244935.CDS.1917, g.244935.CDS.870, g.244935.CDS.1859, g.244935.CDS.1295, g.244935.CDS.682, g.244935.CDS.553, g.244935.CDS.1202, g.244935.CDS.507, g.244935.CDS.1019, g.244935.CDS.617, g.244935.CDS.817, g.244935.CDS.63, g.244935.CDS.125, g.244935.CDS.2202, g.244935.CDS.57, g.244935.CDS.1815, g.244935.CDS.395, g.244935.CDS.2153, g.244935.CDS.883, g.244935.CDS.1879, g.244935.CDS.22, g.244935.CDS.1987, g.244935.CDS.488, g.244935.CDS.1364, g.244935.CDS.994, g.244935.CDS.1392, g.244935.CDS.386, g.244935.CDS.546, g.244935.CDS.1486, g.244935.CDS.868, g.244935.CDS.42, g.244935.CDS.628, g.244935.CDS.406, g.244935.CDS.204, g.244935.CDS.265, g.244935.CDS.60, g.244935.CDS.1131, g.244935.CDS.127, g.244935.CDS.120, g.244935.CDS.332, g.244935.CDS.155, g.244935.CDS.191, g.244935.CDS.869, g.244935.CDS.2040, g.244935.CDS.2166, g.244935.CDS.1836, g.244935.CDS.859, g.244935.CDS.1877, g.244935.CDS.2051, g.244935.CDS.378, g.244935.CDS.322, g.244935.CDS.494, g.244935.CDS.1107, g.244935.CDS.78, g.244935.CDS.2188, g.244935.CDS.68, g.244935.CDS.1030, g.244935.CDS.664, g.244935.CDS.1017, g.244935.CDS.991, g.244935.CDS.1208, g.244935.CDS.1787, g.244935.CDS.627, g.244935.CDS.1257, g.244935.CDS.1320, g.244935.CDS.359, g.244935.CDS.1759, g.244935.CDS.1187, g.244935.CDS.1893, g.244935.CDS.1457, g.244935.CDS.336, g.244935.CDS.1672, g.244935.CDS.498, g.244935.CDS.31, g.244935.CDS.1281, g.244935.CDS.136, g.244935.CDS.167, g.244935.CDS.680, g.244935.CDS.1627, g.244935.CDS.1318, g.244935.CDS.1797, g.244935.CDS.400, g.244935.CDS.266, g.244935.CDS.86, g.244935.CDS.43, g.244935.CDS.1004, g.244935.CDS.1612, g.244935.CDS.1801, g.244935.CDS.2126, g.244935.CDS.555, g.244935.CDS.2222, g.244935.CDS.1168, g.244935.CDS.1098, g.244935.CDS.644, g.244935.CDS.268, g.244935.CDS.1498, g.244935.CDS.504, g.244935.CDS.1450, g.244935.CDS.2192

Subsystem: Exchange/demand reaction